One subsystem of Pseudomonas_aeruginosa_W36662_SEED_model (liaochen1988/Source_code_for_Pseudomonas_Metabolomics_Paper), a genome-scale metabolic model of Pseudomonas aeruginosa: 5 reactions and 2 genes.
The model file names no subsystems; reactions are grouped by the subsystem or pathway that their identifiers have in BiGG, VMH, KEGG or MetaCyc, so a group may be only a fragment of its pathway.

1. sinapoyl aldehyde:NAD oxidoreductase, EC 1.2.1.68
   H2O + NAD + Sinapaldehyde <-> NADH + 2 H+ + Sinapate  (cytosol_0)
   Genes: fig|287.6637.peg.5424

2. sinapoyl aldehyde:NADP oxidoreductase, EC 1.2.1.68
   H2O + NADP + Sinapaldehyde <-> NADPH + 2 H+ + Sinapate  (cytosol_0)
   Genes: fig|287.6637.peg.5424

3. Coniferyl aldehyde:NAD oxidoreductase, EC 1.2.1.68
   H2O + NAD + Ferulaldehyde <-> NADH + 2 H+ + Ferulate  (cytosol_0)
   Genes: fig|287.6637.peg.5424

4. Coniferyl aldehyde:NADP oxidoreductase, EC 1.2.1.68
   H2O + NADP + Ferulaldehyde <-> NADPH + 2 H+ + Ferulate  (cytosol_0)
   Genes: fig|287.6637.peg.5424

5. Caffeoyl CoA quinate O 3 4 dihydroxycinnamoyltransferase, EC 2.3.1.133, 2.3.1.99, 3.1.2.-
   Quinate + Caffeoyl-CoA <-> CoA + Chlorogenate  (cytosol_0)
   Genes: fig|287.6637.peg.4664

Genes: fig|287.6637.peg.5424, fig|287.6637.peg.4664

Subsystem: Phenylpropanoid biosynthesis